AGORA2 Helicobacter pylori G27: Nucleotide interconversion
Organism: Helicobacter pylori G27
54 reactions and 28 genes.
Reactions are grouped by the subsystem they have in other AGORA2 strains.

reaction | equation | compartment | EC | gene rule | PMID
23PDE2: 2,3-Cyclic UMP 3-nucleotidohydrolase | 2,3-cyclic UMP(1-) + H2O => 3-UMP(2-) + H+ | cytoplasm | 3.1.4.16 | HPG27_RS00545 or WP_001228608.1 | -
23PDE4: 2,3-Cyclic CMP 3-nucleotidohydrolase | 2,3-Cyclic CMP + H2O => 3-cmp + H+ | cytoplasm | 3.1.4.16 | HPG27_RS00545 or WP_001228608.1 | -
23PDE7: 2,3-Cyclic AMP 3-nucleotidohydrolase | 2,3-Cyclic AMP + H2O => 3-AMP(2-) + H+ | cytoplasm | 3.1.4.16 | WP_001228608.1 or HPG27_RS00545 | -
23PDE9: 2,3-Cyclic GMP 3-nucleotidohydrolase | 2,3-Cyclic GMP + H2O => 3-GMP + H+ | cytoplasm | 3.1.4.16 | WP_001228608.1 or HPG27_RS00545 | -
ADK1: Adenylate Kinase | AMP + ATP <=> 2 ADP | cytoplasm | 2.7.4.3 | 563041.6.622_17.peg | -
ADK2: adenylate kinase (Inorganic triphosphate) | AMP + triphosphate(5-) <=> ADP + Diphosphate | cytoplasm | 2.7.4.3 | HPG27_RS03005 or WP_000811274.1 | -
ADK3: Adentylate Kinase (GTP) | AMP + GTP <=> ADP + GDP | cytoplasm | 2.7.4.10, 2.7.4.4 | 563041.6.622_17.peg | -
ADNK1: Adenosine Kinase | Adenosine + ATP => ADP + AMP + H+ | cytoplasm | 2.7.1.20, 2.7.1.74 | WP_000601293.1 or HPG27_RS04080 | -
BPNT: 3, 5-Bisphosphate Nucleotidase | H2O + adenosine 3,5-bismonophosphate(4-) => AMP + phosphate | cytoplasm | 3.1.3.7, 3.1.3.97 | - | -
CYTK1: Cytidylate Kinase (CMP) | ATP + CMP <=> ADP + CDP | cytoplasm | 2.7.4.14, 2.7.4.25 | - | -
ADK5: adenylate kinase (CTP) | AMP + CTP <=> ADP + CDP | cytoplasm | - | 563041.6.622_17.peg | -
NDPK3: Nucleoside-Diphosphate Kinase (ATP:CDP) | ATP + CDP <=> ADP + CTP | cytoplasm | 2.7.4.6 | HPG27_RS01000 or ndk | -
DCTPD2: dCTP deaminase | CTP + H2O + H+ => Ammonium + UTP | cytoplasm | 3.5.4.13 | HPG27_RS05350 or WP_000523102.1 | -
CTPS1: CTP Synthase (NH3) | ATP + Ammonium + UTP => ADP + CTP + 2 H+ + phosphate | cytoplasm | 6.3.4.2 | HPG27_RS01750 | -
NDPK2: Nucleoside-Diphosphate Kinase (ATP:UDP) | ATP + UDP <=> ADP + UTP | cytoplasm | 2.7.4.6 | 563041.6.205_16.peg | -
UTPATPT: Uridine triphosphate:AMP phosphotransferase | AMP + UTP <=> ADP + UDP | cytoplasm | 2.7.4.10 | 563041.6.622_17.peg | -
RNDR3: Ribonucleoside-Diphosphate Reductase (CDP) | CDP + Reduced thioredoxin => dCDP + H2O + Oxidized thioredoxin | cytoplasm | 1.17.4.1 | HPG27_RS05390 or HPG27_RS03300 | -
ADK8: adenylate kinase (dCTP) | AMP + dCTP <=> ADP + dCDP | cytoplasm | - | 563041.6.622_17.peg | -
NDPK7: Nucleoside-Diphosphate Kinase (ATP:dCDP) | ATP + dCDP <=> ADP + dCTP | cytoplasm | 2.7.4.6 | HPG27_RS01000 or ndk | -
DCTPD: dCTP deaminase | dCTP + H2O + H+ => dUTP + Ammonium | cytoplasm | 3.5.4.13 | HPG27_RS05350 or WP_000523102.1 | -
ADK11: adenylate kinase (dUTP) | AMP + dUTP <=> ADP + dUDP | cytoplasm | - | 563041.6.622_17.peg | -
NDPK6: Nucleoside-Diphosphate Kinase (ATP:dUDP) | ATP + dUDP <=> ADP + dUTP | cytoplasm | 2.7.4.6 | HPG27_RS01000 or ndk | -
URIDK3: ATP:dUMP Phosphotransferase | ATP + dUMP <=> ADP + dUDP | cytoplasm | 3.2.1.18 | WP_000551229.1 or HPG27_RS01615 | -
DGK1: Deoxyguanylate Kinase (dGMP:ATP) | ATP + dGMP <=> ADP + dGDP | cytoplasm | 2.7.4.12, 2.7.4.13, 2.7.4.8 | WP_000551229.1 or HPG27_RS01615 or HPG27_RS01615 or WP_000551229.1 | -
ADK9: adenylate kinase (dGTP) | AMP + dGTP <=> ADP + dGDP | cytoplasm | - | 563041.6.622_17.peg | -
NDPK5: Nucleoside-Diphosphate Kinase (ATP:dGDP) | ATP + dGDP <=> ADP + dGTP | cytoplasm | 2.7.4.6 | HPG27_RS01000 or ndk | -
DURIPP: Deoxyuridine Phosphorylase | Deoxyuridine + phosphate <=> 2-Deoxy-D-ribose 1-phosphate + uracil | cytoplasm | 2.4.2.1, 2.4.2.2, 2.4.2.3, 2.4.2.4 | HPG27_RS05855 or WP_000725485.1 or WP_000187664.1 | -
NDPK1: Nucleoside-Diphosphate Kinase (ATP:GDP) | ATP + GDP <=> ADP + GTP | cytoplasm | 2.7.4.6 | HPG27_RS01000 or ndk | -
NDPK10: Nucleoside-Diphosphate Kinase (ATP:DIDP) | ATP + dIDP <=> ADP + dITP(4-) | cytoplasm | 2.7.4.6 | ndk | -
NDPK9: Nucleoside-Diphosphate Kinase (ATP:IDP) | ATP + IDP(3-) <=> ADP + ITP(3-) | cytoplasm | 2.7.4.6 | HPG27_RS01000 or ndk | -
NPPH: ATP:nucleoside-phosphate phosphotransferase | ATP + Nucleoside phosphate <=> ADP + Nucleoside diphosphate | cytoplasm | - | WP_000551229.1 or HPG27_RS01615 | -
PPGPPDP: guanosine-3,5-bis(diphosphate) 3-diphosphatase | H2O + Guanosine 3,5-bis(diphosphate) => GDP + Diphosphate | cytoplasm | 3.1.7.2 | HPG27_RS03780 | -
PUNP1: Purine-Nucleoside Phosphorylase (Adenosine) | Adenosine + phosphate <=> Adenine + alpha-D-Ribose 1-phosphate | cytoplasm | 2.4.2.1 | HPG27_RS05855 or WP_000725485.1 or WP_000187664.1 | -
PUNP7: Purine-Nucleoside Phosphorylase (Xanthosine) | phosphate + xanthosine <=> alpha-D-Ribose 1-phosphate + Xanthine | cytoplasm | 2.4.2.-, 2.4.2.1 | HPG27_RS05855 or WP_000725485.1 or WP_000187664.1 | -
RNDR1: Ribonucleoside-Diphosphate Reductase (ADP) | ADP + Reduced thioredoxin => dADP + H2O + Oxidized thioredoxin | cytoplasm | 1.17.4.1 | HPG27_RS05390 or HPG27_RS03300 | -
ADK7: adenylate kinase (dATP) | AMP + dATP <=> ADP + dADP | cytoplasm | - | 563041.6.622_17.peg | -
GK2: guanylate kinase (GMPdATP) | dATP + GMP <=> dADP + GDP | cytoplasm | 2.7.4.8 | HPG27_RS01615 or WP_000551229.1 | -
NDPK8: Nucleoside-Diphosphate Kinase (ATP:dADP) | ATP + dADP <=> ADP + dATP | cytoplasm | 2.7.4.6 | HPG27_RS01000 or ndk | -
r0345: ATP:AMP Phosphotransferase Ec:2.7.4.11 | ATP + dAMP(2-) <=> ADP + dADP | cytoplasm | 2.7.4.11 | WP_000811274.1 or HPG27_RS03005 | -
RNDR2: Ribonucleoside-Diphosphate Reductase (GDP) | GDP + Reduced thioredoxin => dGDP + H2O + Oxidized thioredoxin | cytoplasm | 1.17.4.1 | HPG27_RS05390 or HPG27_RS03300 | -
RNDR4: Ribonucleoside-Diphosphate Reductase (UDP) | Reduced thioredoxin + UDP => dUDP + H2O + Oxidized thioredoxin | cytoplasm | 1.17.4.1 | HPG27_RS05390 or HPG27_RS03300 | -
SADT: Sulfate Adenylyltransferase | ATP + H+ + sulfate => 5-adenylyl sulfate(2-) + Diphosphate | cytoplasm | 2.7.7.4 | 563041.6.826_11.peg | -
TMDS: Thymidylate Synthase | dUMP + 5,10-Methylenetetrahydrofolate => 7,8-Dihydrofolate + dTMP | cytoplasm | 2.1.1.45 | - | -
DTMPK: DTMP Kinase | ATP + dTMP => ADP + dTDP | cytoplasm | 2.7.4.12, 2.7.4.13, 2.7.4.9 | WP_000289714.1 or HPG27_RS07310 | -
ADK10: adenylate kinase (dTTP) | AMP + dTTP <=> ADP + dTDP | cytoplasm | - | 563041.6.622_17.peg | -
NDPK4: Nucleoside-Diphosphate Kinase (ATP:dTDP) | ATP + dTDP <=> ADP + dTTP | cytoplasm | 2.7.4.6 | HPG27_RS01000 or ndk | -
UMPK: UMP Kinase | ATP + UMP <=> ADP + UDP | cytoplasm | 2.7.4.14, 2.7.4.22, 2.7.4.4 | WP_000811274.1 or HPG27_RS03005 or HPG27_RS01615 or WP_000551229.1 | -
URIDK1: uridylate kinase (UMP) | ATP + UMP => ADP + UDP | cytoplasm | 2.7.4.22 | - | -
URIDK2: uridylate kinase dUMP | ATP + dUMP => ADP + dUDP | cytoplasm | 2.7.4.22 | - | -
ADSS: Adenylosuccinate Synthase | L-aspartate + GTP + IMP => N6-(1,2-Dicarboxyethyl)-AMP + GDP + 2 H+ + phosphate | cytoplasm | 6.3.4.4 | 563041.6.262.peg | -
GK1: Guanylate Kinase (GMP:ATP) | ATP + GMP <=> ADP + GDP | cytoplasm | 2.7.4.8 | HPG27_RS01615 or WP_000551229.1 or HPG27_RS01615 or WP_000551229.1 | -
GMPR: GMP Reductase | GMP + 2 H+ + NADPH => IMP + NADP+ + Ammonium | cytoplasm | 1.7.1.7 | 563041.6.869.peg | -
IMPD: IMP Dehydrogenase | H2O + IMP + NAD+ => H+ + NADH + Xanthosine 5-phosphate | cytoplasm | 1.1.1.205 | 563041.6.1078_19.peg | -
GMPS2: GMP Synthase | ATP + L-glutamine + H2O + Xanthosine 5-phosphate => AMP + L-glutamate + GMP + 2 H+ + Diphosphate | cytoplasm | 6.3.5.2 | 563041.6.846_17.peg | -

Genes: HPG27_RS00545, WP_001228608.1, 563041.6.622_17.peg, HPG27_RS03005, WP_000811274.1, WP_000601293.1, HPG27_RS04080, 563041.6.262.peg, HPG27_RS01750, HPG27_RS05350, WP_000523102.1, WP_000551229.1, HPG27_RS01615, WP_000289714.1, HPG27_RS07310, HPG27_RS05855, WP_000725485.1, WP_000187664.1, 563041.6.869.peg, 563041.6.846_17.peg, 563041.6.1078_19.peg, HPG27_RS01000, ndk, 563041.6.205_16.peg, HPG27_RS03780, HPG27_RS05390, HPG27_RS03300, 563041.6.826_11.peg